One subsystem of lane122s000599_bin.1.p (franciscozorrilla/soil_auxo), a genome-scale metabolic model of an organism or community that the file does not name: 3 reactions and 2 genes.
The model file names no subsystems; reactions are grouped by the subsystem or pathway that their identifiers have in BiGG, VMH, KEGG or MetaCyc, so a group may be only a fragment of its pathway.

- 2 S-Adenosyl-L-methionine + Uroporphyrinogen III => 2 S-Adenosyl-L-homocysteine + 2 H+ + Dihydrosirohydrochlorin in the cytosol. Uroporphyrinogen methyltransferase (EC 2.1.1.107), encoded by NODE_25_length_13113_cov_2_169377_12. Rhea 32459, 32460; KEGG R03194; MetaNetX MNXR105137.
- NAD+ + Dihydrosirohydrochlorin => H+ + NADH + Sirohydrochlorin in the cytosol. Sirohydrochlorin dehydrogenase  NAD (EC 1.3.1.76), encoded by NODE_25_length_13113_cov_2_169377_6. Rhea 15613, 15614; KEGG R03947; MetaNetX MNXR104373.
- Fe2+ + Sirohydrochlorin => 2 H+ + Siroheme in the cytosol. Sirohydrochlorin ferrochetalase (EC 4.99.1.4), no gene assigned. Rhea 24360, 24361; KEGG R02864; MetaNetX MNXR104375.

Subsystem: Coenzymes and prosthetic groups